One subsystem of Faecalibacterium_cf (ChildrenGutMicrobialGEMs), a genome-scale metabolic model of an organism that the file does not name: 6 reactions.

1. Lauroyl-CoA:acetyl-CoA C-acyltransferase, EC 2.3.1.16
   Acetyl-CoA + Lauroyl-CoA <=> CoA + 3-Oxotetradecanoyl-CoA  (cytosol)

2. Hexanoyl-CoA:acetyl-CoA C-acyltransferase, EC 2.3.1.16
   Acetyl-CoA + Hexanoyl-CoA <=> CoA + 3-Oxooctanoyl-CoA  (cytosol)

3. myristoyl-CoA:acetylCoA C-myristoyltransferase, EC 2.3.1.155
   Acetyl-CoA + Myristoyl-CoA <=> CoA + 3-Oxopalmitoyl-CoA  (cytosol)

4. Acetyl-CoA:acetyl-CoA C-acetyltransferase, EC 2.3.1.16
   Acetyl-CoA + Butyryl-CoA <=> CoA + 3-Oxohexanoyl-CoA  (cytosol)

5. Decanoyl-CoA:acetyl-CoA C-acyltransferase, EC 2.3.1.16
   Acetyl-CoA + Decanoyl-CoA <=> CoA + 3-Oxododecanoyl-CoA  (cytosol)

6. Octanoyl-CoA:acetyl-CoA C-acyltransferase, EC 2.3.1.16
   Acetyl-CoA + Octanoyl-CoA <=> CoA + 3-Oxodecanoyl-CoA  (cytosol)

Subsystem: Fatty acid elongation